Path2Models BMID000000142107: Benzoate degradation
Organism: Mycobacterium tuberculosis KZN 605
7 reactions and 40 genes.
The model assigns no subsystems; reactions are grouped by the KEGG pathway of their KEGG reaction, so a group may be only a fragment of its pathway. Arrows are two-way because the pipeline did not curate directions.

1. (S)-3-Hydroxybutanoyl-CoA hydro-lyase (MNXR1863_i), EC 4.2.1.-, 4.2.1.116, 4.2.1.17, 4.2.1.55
   H2O + crotonoyl-CoA(4-) <=> (S)-3-hydroxybutanoyl-CoA(4-)  (intracellular)
   Genes: TBXG_000224 or TBXG_000455 or TBXG_000634 or TBXG_000679 or TBXG_000681 or TBXG_000920 or TBXG_001131 or TBXG_001285 or TBXG_001474 or TBXG_002039 or TBXG_002489 or TBXG_002821 or TBXG_002822 or TBXG_002896 or TBXG_002897 or TBXG_002997 or TBXG_003063 or TBXG_003109 or TBXG_003402 or TBXG_003531 or TBXG_003565 or TBXG_003791 or TBXG_004044
   KEGG R03026

2. (S)-3-Hydroxybutanoyl-CoA:NADP+ oxidoreductase (MNXR5688_i), EC 1.1.1.157, 1.1.1.35
   H(+) + acetoacetyl-CoA(4-) + NADPH <=> (S)-3-hydroxybutanoyl-CoA(4-) + NADP(+)  (intracellular)
   Genes: TBXG_000468 or TBXG_002262 or TBXG_003109
   KEGG R01976

3. Acetyl-CoA:acetyl-CoA C-acetyltransferase (MNXR341_i), EC 2.3.1.16, 2.3.1.9
   CoA + acetoacetyl-CoA(4-) <=> 2 acetyl-CoA(4-)  (intracellular)
   Genes: TBXG_000246 or TBXG_002109 or TBXG_002635 or TBXG_002828 or TBXG_002893 or TBXG_003054 or TBXG_003110 or TBXG_003538 or TBXG_003561 or TBXG_003571
   KEGG R00238

4. acetaldehyde:NAD+ oxidoreductase (CoA-acetylating) (MNXR353_i), EC 1.2.1.10
   H(+) + NADH(2-) + acetyl-CoA(4-) <=> CoA + acetaldehyde + NAD(+)  (intracellular)
   Genes: TBXG_003550
   KEGG R00228

5. 4-hydroxy-2-oxopentanoate pyruvate-lyase (acetaldehyde-forming) (MNXR2997_i), EC 4.1.3.39
   pyruvate + acetaldehyde <=> 4-hydroxy-2-oxopentanoate  (intracellular)
   Genes: TBXG_003488 or TBXG_003549
   KEGG R00750

6. R02601 (MNXR3976_i), EC 4.2.1.-, 4.2.1.80
   H2O + 2-Hydroxy-2,4-pentadienoate <=> 4-hydroxy-2-oxopentanoate  (intracellular)
   Genes: TBXG_003551
   KEGG R02601

7. 4-Carboxymuconolactone carboxy-lyase (MNXR228_i), EC 4.1.1.44
   H(+) + 2-(carboxylatomethyl)-5-oxo-2,5-dihydro-2-furoate(2-) <=> CO(2) + 5-oxo-4,5-dihydro-2-furylacetate  (intracellular)
   Genes: TBXG_000779
   KEGG R03470

Genes: TBXG_000224, TBXG_000455, TBXG_000634, TBXG_000679, TBXG_000681, TBXG_000920, TBXG_001131, TBXG_001285, TBXG_001474, TBXG_002039, TBXG_002489, TBXG_002821, TBXG_002822, TBXG_002896, TBXG_002897, TBXG_002997, TBXG_003063, TBXG_003109, TBXG_003402, TBXG_003531, TBXG_003565, TBXG_003791, TBXG_004044, TBXG_000246, TBXG_002109, TBXG_002635, TBXG_002828, TBXG_002893, TBXG_003054, TBXG_003110, TBXG_003538, TBXG_003561, TBXG_003571, TBXG_003488, TBXG_003549, TBXG_003551, TBXG_000779, TBXG_000468, TBXG_002262, TBXG_003550